Cardiolipin Biosynthesis CL(20:2(11Z,14Z)/22:5(4Z,7Z,10Z,13Z,16Z)/14:0/20:2(11Z,14Z)) (SMP0253544)

Organism: Homo sapiens
Category: Metabolite Pathway / Metabolic

Summary:
Cardiolipin (CL) is an important component of the inner mitochondrial membrane where it constitutes about 20% of the total lipid composition. It is essential for the optimal function of numerous enzymes that are involved in mitochondrial energy metabolism (Wikipedia). Cardiolipin biosynthesis occurs mainly in the mitochondria, but there also exists an alternative synthesis route for CDP-diacylglycerol that takes place in the endoplasmic reticulum. This second route may supplement this pathway. All membrane-localized enzymes are coloured dark green in the image. First, dihydroxyacetone phosphate (or glycerone phosphate) from glycolysis is used by the cytosolic enzyme glycerol-3-phosphate dehydrogenase [NAD(+)] to synthesize sn-glycerol 3-phosphate. Second, the mitochondrial outer membrane enzyme glycerol-3-phosphate acyltransferase esterifies an acyl-group to the sn-1 position of sn-glycerol 3-phosphate to form 1-acyl-sn-glycerol 3-phosphate (lysophosphatidic acid or LPA). Third, the enzyme 1-acyl-sn-glycerol-3-phosphate acyltransferase converts LPA into phosphatidic acid (PA or 1,2-diacyl-sn-glycerol 3-phosphate) by esterifying an acyl-group to the sn-2 position of the glycerol backbone. PA is then transferred to the inner mitochondrial membrane to continue cardiolipin synthesis. Fourth, magnesium-dependent phosphatidate cytidylyltransferase catalyzes the conversion of PA into CDP-diacylglycerol. Fifth, CDP-diacylglycerol--glycerol-3-phosphate 3-phosphatidyltransferase synthesizes phosphatidylglycerophosphate (PGP). Sixth, phosphatidylglycerophosphatase and protein-tyrosine phosphatase dephosphorylates PGP to form phosphatidylglycerol (PG). Last, cardiolipin synthase catalyzes the synthesis of cardiolipin by transferring a phosphatidyl group from a second CDP-diacylglycerol to PG. It requires a divalent metal cation cofactor.

Proteins:
Glycerol-3-phosphate dehydrogenase [NAD(+)], cytoplasmic (GPD1, P21695); 1-Acyl-sn-glycerol-3-phosphate acyltransferase epsilon (AGPAT5, Q9NUQ2); Phosphatidate cytidylyltransferase 2 (CDS2, O95674); CDP-diacylglycerol--glycerol-3-phosphate 3-phosphatidyltransferase, mitochondrial (PGS1, Q32NB8); Phosphatidylglycerophosphatase and protein-tyrosine phosphatase 1 (PTPMT1, Q8WUK0); Cardiolipin synthase (CRLS1, Q9UJA2); Glycerol-3-phosphate acyltransferase

Genes in the diagram:
GPAM

Metabolites:
Coenzyme A; Cytidine monophosphate; Cytidine triphosphate; Dihydroxyacetone phosphate; Eicosadienoyl-CoA; Glycerol 3-phosphate; Hydrogen Ion; LysoPA(20:2(11Z,14Z)/0:0); NAD; NADH; Osbondoyl-CoA; PA(20:2(11Z,14Z)/22:5(4Z,7Z,10Z,13Z,16Z)); PG(16:0/16:0); Phosphate; Pyrophosphate; Water

Reactions among these elements:
1. Dihydroxyacetone phosphate + NADH => Glycerol 3-phosphate + NAD; catalysed by Glycerol-3-phosphate dehydrogenase [NAD(+)], cytoplasmic (GPD1)
2. Eicosadienoyl-CoA + Glycerol 3-phosphate => Coenzyme A + LysoPA(20:2(11Z,14Z)/0:0); catalysed by Glycerol-3-phosphate acyltransferase (GPAM)
3. LysoPA(20:2(11Z,14Z)/0:0) + Osbondoyl-CoA => Coenzyme A + PA(20:2(11Z,14Z)/22:5(4Z,7Z,10Z,13Z,16Z)); catalysed by 1-Acyl-sn-glycerol-3-phosphate acyltransferase epsilon

References:
PMID 16678169, PMID 21173190, PMID 22409430, PMID 16460752, PMID 24549054, PMID 7772607, PMID 14702039, PMID 17974005